modelKMX_Insulin (edkerk/pcSecYeastSpecies): Reactions with no subsystem (part 20 of 115)
Organism: an organism or community that the file does not name
17127 reactions and 738 genes.

3623. KLMA 10546 M8 GLNG Golgi N linked glycosylation I sec Och1p complex (KLMA_10546_GLNG_Golgi_N_linked_glycosylation_I_sec_Och1p_complex)
   2 GDP-alpha-D-mannose[Golgi] + KLMA 10546 M8[Golgi] -> 2 GDP[Golgi] + KLMA 10546 M8 GNG G1[Golgi]  (Golgi)

3624. KLMA 10546 M8 GLNG Golgi N linked glycosylation II sec MPOLI complex (KLMA_10546_GLNG_Golgi_N_linked_glycosylation_II_sec_MPOLI_complex)
   2 GDP-alpha-D-mannose[Golgi] + KLMA 10546 M8 GNG G1[Golgi] -> 2 GDP[Golgi] + KLMA 10546 M8 GNG G2[Golgi]  (Golgi)

3625. KLMA 10546 M8 GLNG Golgi N linked glycosylation III sec MPoLII complex (KLMA_10546_GLNG_Golgi_N_linked_glycosylation_III_sec_MPoLII_complex)
   15.6 GDP-alpha-D-mannose[Golgi] + KLMA 10546 M8 GNG G2[Golgi] -> 15.6 GDP[Golgi] + KLMA 10546 M8 GNG G3[Golgi]  (Golgi)

3626. KLMA 10546 M8 GLNG Golgi N linked glycosylation II sec Mnn1p Mnn2p Mnn5p complex (KLMA_10546_GLNG_Golgi_N_linked_glycosylation_II_sec_Mnn1p_Mnn2p_Mnn5p_complex)
   2 GDP-alpha-D-mannose[Golgi] + KLMA 10546 M8 GNG G3[Golgi] -> 2 GDP[Golgi] + KLMA 10546 M8 GNG G4[Golgi]  (Golgi)

3627. KLMA_10546_M8_GNG_G4 Mature (KLMA_10546_Mature)
   KLMA 10546 M8 GNG G4[Golgi] -> KLMA 10546 M8 GNG G4 mature[Golgi]  (Golgi)

3628. KLMA 10547 OG M1 M9 ERAD2B (KLMA_10547_ERAD2B)
   KLMA_10547_OG_M1_M9_misf -> KLMA_10547_OG_M1_M9_misf_G1  (endoplasmic reticulum)

3629. KLMA 10547 OG M1 M9 GPImisfoldII (KLMA_10547_ERAD5B)
   KLMA_10547_OG_M1_M9_misf_G3 -> KLMA_10547_OG_M1_M9_misf_G4  (endoplasmic reticulum)

3630. KLMA_10547_OG_M1_M9_Survaliancecplx formation of misfoled protein_Yos9p_Hrd3p_Hrd1p_Usa1p_Der1p (KLMA_10547_ERADL_sec_Cue1p_Ubc6p_Ubc7p_Yos9p_Hrd1p_Hrd3p_Der1p_Usa1p_complex)
   KLMA_10547_OG_M1_M9_misf_G4 -> KLMA_10547_OG_M1_M9_misf_G5  (endoplasmic reticulum)

3631. KLMA_10547_degradation_misfolding_c
   KLMA 10547 misfolding -> KLMA 10547 subunit  (cytoplasm)

3632. r_KLMA_10547_subunit_degradation
   703 ATP + 703 H2O + KLMA 10547 subunit -> 703 H+ + 703 ADP + 703 phosphate + 50 L-glycine + 48 L-serine + 20 L-glutamate + 19 L-glutamine + 21 L-aspartate + 41 L-alanine + 27 L-asparagine + 17 L-arginine + 26 L-threonine + 11 L-cysteine + 12 L-tryptophan + 23 L-methionine + 42 L-leucine + 36 L-valine + 48 L-isoleucine + 22 L-lysine + 22 L-proline + 5 L-histidine + 35 L-phenylalanine + 17 L-tyrosine  (cytoplasm)

3633. KLMA 10547 OG M1 M9 cycle accumulation (KLMA_10547_cycle_accumulation)
   KLMA_10547_OG_M1_M9_misf -> KLMA_10547_OG_M1_M9_misf2  (endoplasmic reticulum)

3634. KLMA 10547 OG M1 M8 GLNG Golgi N linked glycosylation I sec Och1p complex (KLMA_10547_GLNG_Golgi_N_linked_glycosylation_I_sec_Och1p_complex)
   GDP-alpha-D-mannose[Golgi] + KLMA 10547 OG M1 M8[Golgi] -> GDP[Golgi] + KLMA 10547 OG M1 M8 GNG G1[Golgi]  (Golgi)

3635. KLMA 10547 OG M1 M8 GLNG Golgi N linked glycosylation II sec MPOLI complex (KLMA_10547_GLNG_Golgi_N_linked_glycosylation_II_sec_MPOLI_complex)
   GDP-alpha-D-mannose[Golgi] + KLMA 10547 OG M1 M8 GNG G1[Golgi] -> GDP[Golgi] + KLMA 10547 OG M1 M8 GNG G2[Golgi]  (Golgi)

3636. KLMA 10547 OG M1 M8 GLNG Golgi N linked glycosylation III sec MPoLII complex (KLMA_10547_GLNG_Golgi_N_linked_glycosylation_III_sec_MPoLII_complex)
   7.8 GDP-alpha-D-mannose[Golgi] + KLMA 10547 OG M1 M8 GNG G2[Golgi] -> 7.8 GDP[Golgi] + KLMA 10547 OG M1 M8 GNG G3[Golgi]  (Golgi)

3637. KLMA 10547 OG M1 M8 GLNG Golgi N linked glycosylation II sec Mnn1p Mnn2p Mnn5p complex (KLMA_10547_GLNG_Golgi_N_linked_glycosylation_II_sec_Mnn1p_Mnn2p_Mnn5p_complex)
   GDP-alpha-D-mannose[Golgi] + KLMA 10547 OG M1 M8 GNG G3[Golgi] -> GDP[Golgi] + KLMA 10547 OG M1 M8 GNG G4[Golgi]  (Golgi)

3638. KLMA 10547 OG M1 M8 GNG G4 GLOG Golgi O linked manosylation I sec Kre2p ktr1p ktr3p complex (KLMA_10547_GLOG_Golgi_O_linked_manosylation_I_sec_Kre2p_ktr1p_ktr3p_complex)
   3 GDP-alpha-D-mannose[Golgi] + KLMA 10547 OG M1 M8 GNG G4[Golgi] -> 3 GDP[Golgi] + KLMA 10547 OG M1 M8 GNG G4 GOG G1[Golgi]  (Golgi)

3639. KLMA 10547 OG M1 M8 GNG G4 GLOG Golgi O linked manosylation II sec Mnn1p complex (KLMA_10547_GLOG_Golgi_O_linked_manosylation_II_sec_Mnn1p_complex)
   2 GDP-alpha-D-mannose[Golgi] + KLMA 10547 OG M1 M8 GNG G4 GOG G1[Golgi] -> 2 GDP[Golgi] + KLMA 10547 OG M1 M8 GNG G4 GOG G2[Golgi]  (Golgi)

3640. KLMA_10547_OG_M1_M8_GNG_G4_GOG_G2 Mature (KLMA_10547_Mature)
   KLMA 10547 OG M1 M8 GNG G4 GOG G2[Golgi] -> KLMA 10547 OG M1 M8 GNG G4 GOG G2 mature[Golgi]  (Golgi)

3641. KLMA 10559 OG M1 M9 ERAD2B (KLMA_10559_ERAD2B)
   KLMA_10559_OG_M1_M9_misf -> KLMA_10559_OG_M1_M9_misf_G1  (endoplasmic reticulum)

3642. KLMA 10559 OG M1 M9 GPImisfoldII (KLMA_10559_ERAD5B)
   KLMA_10559_OG_M1_M9_misf_G3 -> KLMA_10559_OG_M1_M9_misf_G4  (endoplasmic reticulum)

3643. KLMA_10559_OG_M1_M9_Survaliancecplx formation of misfoled protein_Yos9p_Hrd3p_Hrd1p_Usa1p_Der1p (KLMA_10559_ERADL_sec_Cue1p_Ubc6p_Ubc7p_Yos9p_Hrd1p_Hrd3p_Der1p_Usa1p_complex)
   KLMA_10559_OG_M1_M9_misf_G4 -> KLMA_10559_OG_M1_M9_misf_G5  (endoplasmic reticulum)

3644. KLMA_10559_degradation_misfolding_c
   KLMA 10559 misfolding -> KLMA 10559 subunit  (cytoplasm)

3645. r_KLMA_10559_subunit_degradation
   803 ATP + 803 H2O + KLMA 10559 subunit -> 803 H+ + 803 ADP + 803 phosphate + 29 L-glycine + 54 L-serine + 27 L-glutamate + 19 L-glutamine + 52 L-aspartate + 26 L-alanine + 33 L-asparagine + 22 L-arginine + 46 L-threonine + 3 L-cysteine + 14 L-tryptophan + 13 L-methionine + 53 L-leucine + 38 L-valine + 42 L-isoleucine + 37 L-lysine + 41 L-proline + 19 L-histidine + 29 L-phenylalanine + 22 L-tyrosine  (cytoplasm)

3646. KLMA 10559 OG M1 M9 cycle accumulation (KLMA_10559_cycle_accumulation)
   KLMA_10559_OG_M1_M9_misf -> KLMA_10559_OG_M1_M9_misf2  (endoplasmic reticulum)

3647. KLMA 10559 OG M1 M8 GLNG Golgi N linked glycosylation I sec Och1p complex (KLMA_10559_GLNG_Golgi_N_linked_glycosylation_I_sec_Och1p_complex)
   5 GDP-alpha-D-mannose[Golgi] + KLMA 10559 OG M1 M8[Golgi] -> 5 GDP[Golgi] + KLMA 10559 OG M1 M8 GNG G1[Golgi]  (Golgi)

3648. KLMA 10559 OG M1 M8 GLNG Golgi N linked glycosylation II sec MPOLI complex (KLMA_10559_GLNG_Golgi_N_linked_glycosylation_II_sec_MPOLI_complex)
   5 GDP-alpha-D-mannose[Golgi] + KLMA 10559 OG M1 M8 GNG G1[Golgi] -> 5 GDP[Golgi] + KLMA 10559 OG M1 M8 GNG G2[Golgi]  (Golgi)

3649. KLMA 10559 OG M1 M8 GLNG Golgi N linked glycosylation III sec MPoLII complex (KLMA_10559_GLNG_Golgi_N_linked_glycosylation_III_sec_MPoLII_complex)
   39 GDP-alpha-D-mannose[Golgi] + KLMA 10559 OG M1 M8 GNG G2[Golgi] -> 39 GDP[Golgi] + KLMA 10559 OG M1 M8 GNG G3[Golgi]  (Golgi)

3650. KLMA 10559 OG M1 M8 GLNG Golgi N linked glycosylation II sec Mnn1p Mnn2p Mnn5p complex (KLMA_10559_GLNG_Golgi_N_linked_glycosylation_II_sec_Mnn1p_Mnn2p_Mnn5p_complex)
   5 GDP-alpha-D-mannose[Golgi] + KLMA 10559 OG M1 M8 GNG G3[Golgi] -> 5 GDP[Golgi] + KLMA 10559 OG M1 M8 GNG G4[Golgi]  (Golgi)

3651. KLMA 10559 OG M1 M8 GNG G4 GLOG Golgi O linked manosylation I sec Kre2p ktr1p ktr3p complex (KLMA_10559_GLOG_Golgi_O_linked_manosylation_I_sec_Kre2p_ktr1p_ktr3p_complex)
   9 GDP-alpha-D-mannose[Golgi] + KLMA 10559 OG M1 M8 GNG G4[Golgi] -> 9 GDP[Golgi] + KLMA 10559 OG M1 M8 GNG G4 GOG G1[Golgi]  (Golgi)

3652. KLMA 10559 OG M1 M8 GNG G4 GLOG Golgi O linked manosylation II sec Mnn1p complex (KLMA_10559_GLOG_Golgi_O_linked_manosylation_II_sec_Mnn1p_complex)
   6 GDP-alpha-D-mannose[Golgi] + KLMA 10559 OG M1 M8 GNG G4 GOG G1[Golgi] -> 6 GDP[Golgi] + KLMA 10559 OG M1 M8 GNG G4 GOG G2[Golgi]  (Golgi)

3653. KLMA_10559_OG_M1_M8_GNG_G4_GOG_G2 Mature (KLMA_10559_Mature)
   KLMA 10559 OG M1 M8 GNG G4 GOG G2[Golgi] -> KLMA 10559 OG M1 M8 GNG G4 GOG G2 mature[Golgi]  (Golgi)

3654. KLMA_10564 folding into m (KLMA_10564_folding_m)
   KLMA 10564 peptide -> KLMA 10564 folding  (mitochondrion)

3655. KLMA_10564 Misfolding (KLMA_10564_misfold_m)
   KLMA 10564 folding -> KLMA 10564 misfolding  (mitochondrion)

3656. KLMA_10564 Misfolding (KLMA_10564_degradation_misfolding_m)
   KLMA 10564 misfolding -> KLMA 10564 subunit  (mitochondrion)

3657. KLMA_10581 folding into mm (KLMA_10581_folding_mm)
   KLMA_10581_peptide -> KLMA_10581_folding  (mitochondrial membrane)

3658. KLMA_10581 Misfolding (KLMA_10581_misfold_mm)
   KLMA_10581_folding -> KLMA_10581_misfolding  (mitochondrial membrane)

3659. KLMA_10581 Misfolding (KLMA_10581_degradation_misfolding_mm)
   KLMA_10581_misfolding -> KLMA_10581_subunit  (mitochondrial membrane)

3660. KLMA_10598_ERAD2B
   KLMA_10598_misf -> KLMA_10598_misf_G1  (endoplasmic reticulum)

3661. KLMA_10598_ER no real function3 (KLMA_10598_ERAD3B)
   KLMA_10598_misf_G1 -> KLMA_10598_misf_G2  (endoplasmic reticulum)

3662. KLMA_10598_ER no real function4 (KLMA_10598_ERAD4B)
   KLMA_10598_misf_G2 -> KLMA_10598_misf_G3  (endoplasmic reticulum)

3663. KLMA 10598 GPImisfoldII (KLMA_10598_ERAD5B)
   KLMA_10598_misf_G3 -> KLMA_10598_misf_G4  (endoplasmic reticulum)

3664. KLMA 10598 sec Cue1p Ubc6p Ubc7p Hrd1p Hrd3p Der1p complex (KLMA_10598_ERADM_sec_Cue1p_Ubc6p_Ubc7p_Hrd1p_Hrd3p_Der1p_complex)
   KLMA_10598_misf_G4 -> KLMA_10598_misf_G5  (endoplasmic reticulum)

3665. KLMA_10598_ERADM2_sec_Cue1p_Ubc6p_Ubc7p_Doa10p_complex
   KLMA_10598_misf_G4 -> KLMA_10598_misf_G5  (endoplasmic reticulum)

3666. KLMA 10598 ERAD sec Dsk2p Rad23p Uba1p complex (KLMA_10598_ERAD7C_sec_Dsk2p_Rad23p_Uba1p_complex)
   KLMA 10598 misf G6 -> KLMA 10598 misfolding  (cytoplasm)

3667. KLMA_10598_degradation_misfolding_c
   KLMA 10598 misfolding -> KLMA 10598 subunit  (cytoplasm)

3668. r_KLMA_10598_subunit_degradation
   274 ATP + 274 H2O + KLMA 10598 subunit -> 274 H+ + 274 ADP + 274 phosphate + 14 L-glycine + 8 L-serine + 7 L-glutamate + 8 L-glutamine + 8 L-aspartate + 13 L-alanine + 8 L-asparagine + 11 L-arginine + 11 L-threonine + L-cysteine + 8 L-tryptophan + 5 L-methionine + 32 L-leucine + 8 L-valine + 26 L-isoleucine + 8 L-lysine + 9 L-proline + 4 L-histidine + 16 L-phenylalanine + 7 L-tyrosine  (cytoplasm)

3669. KLMA_10598_cycle_accumulation
   KLMA_10598_misf -> KLMA_10598_misf2  (endoplasmic reticulum)

3670. KLMA_10598 Mature (KLMA_10598_Mature)
   KLMA_10598[Golgi] -> KLMA 10598 mature[Golgi]  (Golgi)

3671. KLMA_10598_mature_GLER3_final demand (KLMA_10598_GLER3_Final_demand)
   KLMA_10598_mature -> KLMA_10598_folding  (endoplasmic reticulum)

3672. KLMA 10599 OG M1 M9 ERAD2B (KLMA_10599_ERAD2B)
   KLMA_10599_OG_M1_M9_misf -> KLMA_10599_OG_M1_M9_misf_G1  (endoplasmic reticulum)

3673. KLMA 10599 OG M1 M9 GPImisfoldII (KLMA_10599_ERAD5B)
   KLMA_10599_OG_M1_M9_misf_G3 -> KLMA_10599_OG_M1_M9_misf_G4  (endoplasmic reticulum)

3674. KLMA 10599 OG M1 M9 sec Cue1p Ubc6p Ubc7p Hrd1p Hrd3p Der1p complex (KLMA_10599_ERADM_sec_Cue1p_Ubc6p_Ubc7p_Hrd1p_Hrd3p_Der1p_complex)
   KLMA_10599_OG_M1_M9_misf_G4 -> KLMA_10599_OG_M1_M9_misf_G5  (endoplasmic reticulum)

3675. KLMA 10599 OG M1 M9 ERADM2 sec Cue1p Ubc6p Ubc7p Doa10p complex (KLMA_10599_ERADM2_sec_Cue1p_Ubc6p_Ubc7p_Doa10p_complex)
   KLMA_10599_OG_M1_M9_misf_G4 -> KLMA_10599_OG_M1_M9_misf_G5  (endoplasmic reticulum)

3676. KLMA_10599_degradation_misfolding_c
   KLMA 10599 misfolding -> KLMA 10599 subunit  (cytoplasm)

3677. r_KLMA_10599_subunit_degradation
   703 ATP + 703 H2O + KLMA 10599 subunit -> 703 H+ + 703 ADP + 703 phosphate + 41 L-glycine + 36 L-serine + 29 L-glutamate + 14 L-glutamine + 31 L-aspartate + 34 L-alanine + 14 L-asparagine + 34 L-arginine + 30 L-threonine + 10 L-cysteine + 4 L-tryptophan + 14 L-methionine + 55 L-leucine + 31 L-valine + 37 L-isoleucine + 38 L-lysine + 26 L-proline + 11 L-histidine + 29 L-phenylalanine + 24 L-tyrosine  (cytoplasm)

3678. KLMA 10599 OG M1 M9 cycle accumulation (KLMA_10599_cycle_accumulation)
   KLMA_10599_OG_M1_M9_misf -> KLMA_10599_OG_M1_M9_misf2  (endoplasmic reticulum)

3679. KLMA 10599 OG M1 M8 GLNG Golgi N linked glycosylation I sec Och1p complex (KLMA_10599_GLNG_Golgi_N_linked_glycosylation_I_sec_Och1p_complex)
   3 GDP-alpha-D-mannose[Golgi] + KLMA 10599 OG M1 M8[Golgi] -> 3 GDP[Golgi] + KLMA 10599 OG M1 M8 GNG G1[Golgi]  (Golgi)

3680. KLMA 10599 OG M1 M8 GLNG Golgi N linked glycosylation II sec MPOLI complex (KLMA_10599_GLNG_Golgi_N_linked_glycosylation_II_sec_MPOLI_complex)
   3 GDP-alpha-D-mannose[Golgi] + KLMA 10599 OG M1 M8 GNG G1[Golgi] -> 3 GDP[Golgi] + KLMA 10599 OG M1 M8 GNG G2[Golgi]  (Golgi)

3681. KLMA 10599 OG M1 M8 GLNG Golgi N linked glycosylation III sec MPoLII complex (KLMA_10599_GLNG_Golgi_N_linked_glycosylation_III_sec_MPoLII_complex)
   23.4 GDP-alpha-D-mannose[Golgi] + KLMA 10599 OG M1 M8 GNG G2[Golgi] -> 23.4 GDP[Golgi] + KLMA 10599 OG M1 M8 GNG G3[Golgi]  (Golgi)

3682. KLMA 10599 OG M1 M8 GLNG Golgi N linked glycosylation II sec Mnn1p Mnn2p Mnn5p complex (KLMA_10599_GLNG_Golgi_N_linked_glycosylation_II_sec_Mnn1p_Mnn2p_Mnn5p_complex)
   3 GDP-alpha-D-mannose[Golgi] + KLMA 10599 OG M1 M8 GNG G3[Golgi] -> 3 GDP[Golgi] + KLMA 10599 OG M1 M8 GNG G4[Golgi]  (Golgi)

3683. KLMA 10599 OG M1 M8 GNG G4 GLOG Golgi O linked manosylation I sec Kre2p ktr1p ktr3p complex (KLMA_10599_GLOG_Golgi_O_linked_manosylation_I_sec_Kre2p_ktr1p_ktr3p_complex)
   3 GDP-alpha-D-mannose[Golgi] + KLMA 10599 OG M1 M8 GNG G4[Golgi] -> 3 GDP[Golgi] + KLMA 10599 OG M1 M8 GNG G4 GOG G1[Golgi]  (Golgi)

3684. KLMA 10599 OG M1 M8 GNG G4 GLOG Golgi O linked manosylation II sec Mnn1p complex (KLMA_10599_GLOG_Golgi_O_linked_manosylation_II_sec_Mnn1p_complex)
   2 GDP-alpha-D-mannose[Golgi] + KLMA 10599 OG M1 M8 GNG G4 GOG G1[Golgi] -> 2 GDP[Golgi] + KLMA 10599 OG M1 M8 GNG G4 GOG G2[Golgi]  (Golgi)

3685. KLMA_10599_OG_M1_M8_GNG_G4_GOG_G2 Mature (KLMA_10599_Mature)
   KLMA 10599 OG M1 M8 GNG G4 GOG G2[Golgi] -> KLMA 10599 OG M1 M8 GNG G4 GOG G2 mature[Golgi]  (Golgi)

3686. KLMA_10599_OG_M1_M8_GNG_G4_GOG_G2_mature_GLER3_final demand (KLMA_10599_GLER3_Final_demand)
   KLMA_10599_mature -> KLMA_10599_folding  (endoplasmic reticulum)

3687. KLMA_10621 folding into m (KLMA_10621_folding_m)
   KLMA 10621 peptide -> KLMA 10621 folding  (mitochondrion)

3688. KLMA_10621 Misfolding (KLMA_10621_misfold_m)
   KLMA 10621 folding -> KLMA 10621 misfolding  (mitochondrion)

3689. KLMA_10621 Misfolding (KLMA_10621_degradation_misfolding_m)
   KLMA 10621 misfolding -> KLMA 10621 subunit  (mitochondrion)

3690. KLMA_10626 folding into m (KLMA_10626_folding_m)
   KLMA 10626 peptide -> KLMA 10626 folding  (mitochondrion)

3691. KLMA_10626 Misfolding (KLMA_10626_misfold_m)
   KLMA 10626 folding -> KLMA 10626 misfolding  (mitochondrion)

3692. KLMA_10626 Misfolding (KLMA_10626_degradation_misfolding_m)
   KLMA 10626 misfolding -> KLMA 10626 subunit  (mitochondrion)

3693. KLMA 10635 M9 ERAD2B (KLMA_10635_ERAD2B)
   KLMA_10635_M9_misf -> KLMA_10635_M9_misf_G1  (endoplasmic reticulum)

3694. KLMA 10635 M9 GPImisfoldII (KLMA_10635_ERAD5B)
   KLMA_10635_M9_misf_G3 -> KLMA_10635_M9_misf_G4  (endoplasmic reticulum)

3695. KLMA_10635_M9_Survaliancecplx formation of misfoled protein_Yos9p_Hrd3p_Hrd1p_Usa1p_Der1p (KLMA_10635_ERADL_sec_Cue1p_Ubc6p_Ubc7p_Yos9p_Hrd1p_Hrd3p_Der1p_Usa1p_complex)
   KLMA_10635_M9_misf_G4 -> KLMA_10635_M9_misf_G5  (endoplasmic reticulum)

3696. KLMA_10635_degradation_misfolding_c
   KLMA 10635 misfolding -> KLMA 10635 subunit  (cytoplasm)

3697. r_KLMA_10635_subunit_degradation
   689 ATP + 689 H2O + KLMA 10635 subunit -> 689 H+ + 689 ADP + 689 phosphate + 34 L-glycine + 39 L-serine + 22 L-glutamate + 11 L-glutamine + 22 L-aspartate + 40 L-alanine + 21 L-asparagine + 18 L-arginine + 27 L-threonine + 10 L-cysteine + 10 L-tryptophan + 18 L-methionine + 56 L-leucine + 38 L-valine + 46 L-isoleucine + 33 L-lysine + 16 L-proline + 13 L-histidine + 40 L-phenylalanine + 17 L-tyrosine  (cytoplasm)

3698. KLMA 10635 M9 cycle accumulation (KLMA_10635_cycle_accumulation)
   KLMA_10635_M9_misf -> KLMA_10635_M9_misf2  (endoplasmic reticulum)

3699. KLMA 10635 M8 GLNG Golgi N linked glycosylation I sec Och1p complex (KLMA_10635_GLNG_Golgi_N_linked_glycosylation_I_sec_Och1p_complex)
   3 GDP-alpha-D-mannose[Golgi] + KLMA 10635 M8[Golgi] -> 3 GDP[Golgi] + KLMA 10635 M8 GNG G1[Golgi]  (Golgi)

3700. KLMA 10635 M8 GLNG Golgi N linked glycosylation II sec MPOLI complex (KLMA_10635_GLNG_Golgi_N_linked_glycosylation_II_sec_MPOLI_complex)
   3 GDP-alpha-D-mannose[Golgi] + KLMA 10635 M8 GNG G1[Golgi] -> 3 GDP[Golgi] + KLMA 10635 M8 GNG G2[Golgi]  (Golgi)

3701. KLMA 10635 M8 GLNG Golgi N linked glycosylation III sec MPoLII complex (KLMA_10635_GLNG_Golgi_N_linked_glycosylation_III_sec_MPoLII_complex)
   23.4 GDP-alpha-D-mannose[Golgi] + KLMA 10635 M8 GNG G2[Golgi] -> 23.4 GDP[Golgi] + KLMA 10635 M8 GNG G3[Golgi]  (Golgi)

3702. KLMA 10635 M8 GLNG Golgi N linked glycosylation II sec Mnn1p Mnn2p Mnn5p complex (KLMA_10635_GLNG_Golgi_N_linked_glycosylation_II_sec_Mnn1p_Mnn2p_Mnn5p_complex)
   3 GDP-alpha-D-mannose[Golgi] + KLMA 10635 M8 GNG G3[Golgi] -> 3 GDP[Golgi] + KLMA 10635 M8 GNG G4[Golgi]  (Golgi)

3703. KLMA_10635_M8_GNG_G4 Mature (KLMA_10635_Mature)
   KLMA 10635 M8 GNG G4[Golgi] -> KLMA 10635 M8 GNG G4 mature[Golgi]  (Golgi)

3704. KLMA_10640 folding into p (KLMA_10640_folding_p)
   KLMA 10640 peptide -> KLMA 10640 folding  (peroxisome)

3705. KLMA_10640 Misfolding (KLMA_10640_misfold_p)
   KLMA 10640 folding -> KLMA 10640 misfolding  (peroxisome)

3706. KLMA_10640 Misfolding (KLMA_10640_degradation_misfolding_p)
   KLMA 10640 misfolding -> KLMA 10640 subunit  (peroxisome)

3707. KLMA 10649 M9 ERAD2B (KLMA_10649_ERAD2B)
   KLMA_10649_M9_misf -> KLMA_10649_M9_misf_G1  (endoplasmic reticulum)

3708. KLMA 10649 M9 GPImisfoldII (KLMA_10649_ERAD5B)
   KLMA_10649_M9_misf_G3 -> KLMA_10649_M9_misf_G4  (endoplasmic reticulum)

3709. KLMA_10649_M9_Survaliancecplx formation of misfoled protein_Yos9p_Hrd3p_Hrd1p_Usa1p_Der1p (KLMA_10649_ERADL_sec_Cue1p_Ubc6p_Ubc7p_Yos9p_Hrd1p_Hrd3p_Der1p_Usa1p_complex)
   KLMA_10649_M9_misf_G4 -> KLMA_10649_M9_misf_G5  (endoplasmic reticulum)

3710. KLMA_10649_degradation_misfolding_c
   KLMA 10649 misfolding -> KLMA 10649 subunit  (cytoplasm)

3711. r_KLMA_10649_subunit_degradation
   702 ATP + 702 H2O + KLMA 10649 subunit -> 702 H+ + 702 ADP + 702 phosphate + 45 L-glycine + 39 L-serine + 32 L-glutamate + 18 L-glutamine + 38 L-aspartate + 27 L-alanine + 29 L-asparagine + 16 L-arginine + 33 L-threonine + 8 L-cysteine + 4 L-tryptophan + 12 L-methionine + 48 L-leucine + 41 L-valine + 39 L-isoleucine + 45 L-lysine + 19 L-proline + 12 L-histidine + 21 L-phenylalanine + 15 L-tyrosine  (cytoplasm)

3712. KLMA 10649 M9 cycle accumulation (KLMA_10649_cycle_accumulation)
   KLMA_10649_M9_misf -> KLMA_10649_M9_misf2  (endoplasmic reticulum)

3713. KLMA 10649 M8 GLNG Golgi N linked glycosylation I sec Och1p complex (KLMA_10649_GLNG_Golgi_N_linked_glycosylation_I_sec_Och1p_complex)
   6 GDP-alpha-D-mannose[Golgi] + KLMA 10649 M8[Golgi] -> 6 GDP[Golgi] + KLMA 10649 M8 GNG G1[Golgi]  (Golgi)

3714. KLMA 10649 M8 GLNG Golgi N linked glycosylation II sec MPOLI complex (KLMA_10649_GLNG_Golgi_N_linked_glycosylation_II_sec_MPOLI_complex)
   6 GDP-alpha-D-mannose[Golgi] + KLMA 10649 M8 GNG G1[Golgi] -> 6 GDP[Golgi] + KLMA 10649 M8 GNG G2[Golgi]  (Golgi)

3715. KLMA 10649 M8 GLNG Golgi N linked glycosylation III sec MPoLII complex (KLMA_10649_GLNG_Golgi_N_linked_glycosylation_III_sec_MPoLII_complex)
   46.8 GDP-alpha-D-mannose[Golgi] + KLMA 10649 M8 GNG G2[Golgi] -> 46.8 GDP[Golgi] + KLMA 10649 M8 GNG G3[Golgi]  (Golgi)

3716. KLMA 10649 M8 GLNG Golgi N linked glycosylation II sec Mnn1p Mnn2p Mnn5p complex (KLMA_10649_GLNG_Golgi_N_linked_glycosylation_II_sec_Mnn1p_Mnn2p_Mnn5p_complex)
   6 GDP-alpha-D-mannose[Golgi] + KLMA 10649 M8 GNG G3[Golgi] -> 6 GDP[Golgi] + KLMA 10649 M8 GNG G4[Golgi]  (Golgi)

3717. KLMA_10649_M8_GNG_G4 Mature (KLMA_10649_Mature)
   KLMA 10649 M8 GNG G4[Golgi] -> KLMA 10649 M8 GNG G4 mature[Golgi]  (Golgi)

3718. KLMA_10653_ERAD2B
   KLMA_10653_misf -> KLMA_10653_misf_G1  (endoplasmic reticulum)

3719. KLMA_10653_ER no real function3 (KLMA_10653_ERAD3B)
   KLMA_10653_misf_G1 -> KLMA_10653_misf_G2  (endoplasmic reticulum)

3720. KLMA_10653_ER no real function4 (KLMA_10653_ERAD4B)
   KLMA_10653_misf_G2 -> KLMA_10653_misf_G3  (endoplasmic reticulum)

3721. KLMA 10653 GPImisfoldII (KLMA_10653_ERAD5B)
   KLMA_10653_misf_G3 -> KLMA_10653_misf_G4  (endoplasmic reticulum)

3722. KLMA_10653_Survaliancecplx formation of misfoled protein_Yos9p_Hrd3p_Hrd1p_Usa1p_Der1p (KLMA_10653_ERADL_sec_Cue1p_Ubc6p_Ubc7p_Yos9p_Hrd1p_Hrd3p_Der1p_Usa1p_complex)
   KLMA_10653_misf_G4 -> KLMA_10653_misf_G5  (endoplasmic reticulum)

3723. KLMA 10653 ERAD sec Dsk2p Rad23p Uba1p complex (KLMA_10653_ERAD7C_sec_Dsk2p_Rad23p_Uba1p_complex)
   KLMA 10653 misf G6 -> KLMA 10653 misfolding  (cytoplasm)

3724. KLMA_10653_degradation_misfolding_c
   KLMA 10653 misfolding -> KLMA 10653 subunit  (cytoplasm)

3725. r_KLMA_10653_subunit_degradation
   1899 ATP + 1899 H2O + KLMA 10653 subunit -> 1899 H+ + 1899 ADP + 1899 phosphate + 98 L-glycine + 124 L-serine + 87 L-glutamate + 51 L-glutamine + 59 L-aspartate + 107 L-alanine + 51 L-asparagine + 68 L-arginine + 91 L-threonine + 25 L-cysteine + 18 L-tryptophan + 43 L-methionine + 140 L-leucine + 91 L-valine + 89 L-isoleucine + 85 L-lysine + 46 L-proline + 19 L-histidine + 90 L-phenylalanine + 80 L-tyrosine  (cytoplasm)

3726. KLMA_10653_cycle_accumulation
   KLMA_10653_misf -> KLMA_10653_misf2  (endoplasmic reticulum)

3727. KLMA_10653 Mature (KLMA_10653_Mature)
   KLMA_10653[Golgi] -> KLMA 10653 mature[Golgi]  (Golgi)

3728. KLMA_10654_ERAD2B
   KLMA_10654_misf -> KLMA_10654_misf_G1  (endoplasmic reticulum)

3729. KLMA_10654_ER no real function3 (KLMA_10654_ERAD3B)
   KLMA_10654_misf_G1 -> KLMA_10654_misf_G2  (endoplasmic reticulum)

3730. KLMA_10654_ER no real function4 (KLMA_10654_ERAD4B)
   KLMA_10654_misf_G2 -> KLMA_10654_misf_G3  (endoplasmic reticulum)

3731. KLMA 10654 GPImisfoldII (KLMA_10654_ERAD5B)
   KLMA_10654_misf_G3 -> KLMA_10654_misf_G4  (endoplasmic reticulum)

3732. KLMA_10654_Survaliancecplx formation of misfoled protein_Yos9p_Hrd3p_Hrd1p_Usa1p_Der1p (KLMA_10654_ERADL_sec_Cue1p_Ubc6p_Ubc7p_Yos9p_Hrd1p_Hrd3p_Der1p_Usa1p_complex)
   KLMA_10654_misf_G4 -> KLMA_10654_misf_G5  (endoplasmic reticulum)

3733. KLMA 10654 ERAD sec Dsk2p Rad23p Uba1p complex (KLMA_10654_ERAD7C_sec_Dsk2p_Rad23p_Uba1p_complex)
   KLMA 10654 misf G6 -> KLMA 10654 misfolding  (cytoplasm)

3734. KLMA_10654_degradation_misfolding_c
   KLMA 10654 misfolding -> KLMA 10654 subunit  (cytoplasm)

3735. r_KLMA_10654_subunit_degradation
   811 ATP + 811 H2O + KLMA 10654 subunit -> 811 H+ + 811 ADP + 811 phosphate + 34 L-glycine + 68 L-serine + 21 L-glutamate + 15 L-glutamine + 25 L-aspartate + 54 L-alanine + 26 L-asparagine + 27 L-arginine + 29 L-threonine + 9 L-cysteine + 22 L-tryptophan + 18 L-methionine + 56 L-leucine + 45 L-valine + 43 L-isoleucine + 25 L-lysine + 21 L-proline + 9 L-histidine + 45 L-phenylalanine + 33 L-tyrosine  (cytoplasm)

3736. KLMA_10654_cycle_accumulation
   KLMA_10654_misf -> KLMA_10654_misf2  (endoplasmic reticulum)

3737. KLMA_10654 Mature (KLMA_10654_Mature)
   KLMA_10654[Golgi] -> KLMA 10654 mature[Golgi]  (Golgi)

3738. KLMA_10655_ERAD2B
   KLMA_10655_misf -> KLMA_10655_misf_G1  (endoplasmic reticulum)

3739. KLMA_10655_ER no real function3 (KLMA_10655_ERAD3B)
   KLMA_10655_misf_G1 -> KLMA_10655_misf_G2  (endoplasmic reticulum)

3740. KLMA_10655_ER no real function4 (KLMA_10655_ERAD4B)
   KLMA_10655_misf_G2 -> KLMA_10655_misf_G3  (endoplasmic reticulum)

3741. KLMA 10655 GPImisfoldII (KLMA_10655_ERAD5B)
   KLMA_10655_misf_G3 -> KLMA_10655_misf_G4  (endoplasmic reticulum)

3742. KLMA_10655_Survaliancecplx formation of misfoled protein_Yos9p_Hrd3p_Hrd1p_Usa1p_Der1p (KLMA_10655_ERADL_sec_Cue1p_Ubc6p_Ubc7p_Yos9p_Hrd1p_Hrd3p_Der1p_Usa1p_complex)
   KLMA_10655_misf_G4 -> KLMA_10655_misf_G5  (endoplasmic reticulum)

3743. KLMA 10655 ERAD sec Dsk2p Rad23p Uba1p complex (KLMA_10655_ERAD7C_sec_Dsk2p_Rad23p_Uba1p_complex)
   KLMA 10655 misf G6 -> KLMA 10655 misfolding  (cytoplasm)

3744. KLMA_10655_degradation_misfolding_c
   KLMA 10655 misfolding -> KLMA 10655 subunit  (cytoplasm)

3745. r_KLMA_10655_subunit_degradation
   2037 ATP + 2037 H2O + KLMA 10655 subunit -> 2037 H+ + 2037 ADP + 2037 phosphate + 101 L-glycine + 124 L-serine + 89 L-glutamate + 62 L-glutamine + 79 L-aspartate + 107 L-alanine + 57 L-asparagine + 78 L-arginine + 95 L-threonine + 34 L-cysteine + 25 L-tryptophan + 48 L-methionine + 138 L-leucine + 96 L-valine + 79 L-isoleucine + 92 L-lysine + 66 L-proline + 38 L-histidine + 89 L-phenylalanine + 71 L-tyrosine  (cytoplasm)

3746. KLMA_10655_cycle_accumulation
   KLMA_10655_misf -> KLMA_10655_misf2  (endoplasmic reticulum)

3747. KLMA_10655 Mature (KLMA_10655_Mature)
   KLMA_10655[Golgi] -> KLMA 10655 mature[Golgi]  (Golgi)

3748. KLMA 10656 M9 ERAD2B (KLMA_10656_ERAD2B)
   KLMA_10656_M9_misf -> KLMA_10656_M9_misf_G1  (endoplasmic reticulum)

3749. KLMA 10656 M9 GPImisfoldII (KLMA_10656_ERAD5B)
   KLMA_10656_M9_misf_G3 -> KLMA_10656_M9_misf_G4  (endoplasmic reticulum)

3750. KLMA_10656_M9_Survaliancecplx formation of misfoled protein_Yos9p_Hrd3p_Hrd1p_Usa1p_Der1p (KLMA_10656_ERADL_sec_Cue1p_Ubc6p_Ubc7p_Yos9p_Hrd1p_Hrd3p_Der1p_Usa1p_complex)
   KLMA_10656_M9_misf_G4 -> KLMA_10656_M9_misf_G5  (endoplasmic reticulum)

3751. KLMA_10656_degradation_misfolding_c
   KLMA 10656 misfolding -> KLMA 10656 subunit  (cytoplasm)

3752. r_KLMA_10656_subunit_degradation
   1493 ATP + 1493 H2O + KLMA 10656 subunit -> 1493 H+ + 1493 ADP + 1493 phosphate + 59 L-glycine + 97 L-serine + 57 L-glutamate + 36 L-glutamine + 73 L-aspartate + 69 L-alanine + 55 L-asparagine + 50 L-arginine + 69 L-threonine + 20 L-cysteine + 17 L-tryptophan + 29 L-methionine + 106 L-leucine + 71 L-valine + 82 L-isoleucine + 77 L-lysine + 61 L-proline + 25 L-histidine + 53 L-phenylalanine + 44 L-tyrosine  (cytoplasm)

3753. KLMA 10656 M9 cycle accumulation (KLMA_10656_cycle_accumulation)
   KLMA_10656_M9_misf -> KLMA_10656_M9_misf2  (endoplasmic reticulum)

3754. KLMA 10656 M8 GLNG Golgi N linked glycosylation I sec Och1p complex (KLMA_10656_GLNG_Golgi_N_linked_glycosylation_I_sec_Och1p_complex)
   9 GDP-alpha-D-mannose[Golgi] + KLMA 10656 M8[Golgi] -> 9 GDP[Golgi] + KLMA 10656 M8 GNG G1[Golgi]  (Golgi)

3755. KLMA 10656 M8 GLNG Golgi N linked glycosylation II sec MPOLI complex (KLMA_10656_GLNG_Golgi_N_linked_glycosylation_II_sec_MPOLI_complex)
   9 GDP-alpha-D-mannose[Golgi] + KLMA 10656 M8 GNG G1[Golgi] -> 9 GDP[Golgi] + KLMA 10656 M8 GNG G2[Golgi]  (Golgi)

3756. KLMA 10656 M8 GLNG Golgi N linked glycosylation III sec MPoLII complex (KLMA_10656_GLNG_Golgi_N_linked_glycosylation_III_sec_MPoLII_complex)
   70.2 GDP-alpha-D-mannose[Golgi] + KLMA 10656 M8 GNG G2[Golgi] -> 70.2 GDP[Golgi] + KLMA 10656 M8 GNG G3[Golgi]  (Golgi)

3757. KLMA 10656 M8 GLNG Golgi N linked glycosylation II sec Mnn1p Mnn2p Mnn5p complex (KLMA_10656_GLNG_Golgi_N_linked_glycosylation_II_sec_Mnn1p_Mnn2p_Mnn5p_complex)
   9 GDP-alpha-D-mannose[Golgi] + KLMA 10656 M8 GNG G3[Golgi] -> 9 GDP[Golgi] + KLMA 10656 M8 GNG G4[Golgi]  (Golgi)

3758. KLMA_10656_M8_GNG_G4 Mature (KLMA_10656_Mature)
   KLMA 10656 M8 GNG G4[Golgi] -> KLMA 10656 M8 GNG G4 mature[Golgi]  (Golgi)

3759. KLMA 10658 OG M1 M9 ERAD2B (KLMA_10658_ERAD2B)
   KLMA_10658_OG_M1_M9_misf -> KLMA_10658_OG_M1_M9_misf_G1  (endoplasmic reticulum)

3760. KLMA 10658 OG M1 M9 GPImisfoldII (KLMA_10658_ERAD5B)
   KLMA_10658_OG_M1_M9_misf_G3 -> KLMA_10658_OG_M1_M9_misf_G4  (endoplasmic reticulum)

3761. KLMA_10658_OG_M1_M9_Survaliancecplx formation of misfoled protein_Yos9p_Hrd3p_Hrd1p_Usa1p_Der1p (KLMA_10658_ERADL_sec_Cue1p_Ubc6p_Ubc7p_Yos9p_Hrd1p_Hrd3p_Der1p_Usa1p_complex)
   KLMA_10658_OG_M1_M9_misf_G4 -> KLMA_10658_OG_M1_M9_misf_G5  (endoplasmic reticulum)

3762. KLMA_10658_degradation_misfolding_c
   KLMA 10658 misfolding -> KLMA 10658 subunit  (cytoplasm)

3763. r_KLMA_10658_subunit_degradation
   1162 ATP + 1162 H2O + KLMA 10658 subunit -> 1162 H+ + 1162 ADP + 1162 phosphate + 43 L-glycine + 73 L-serine + 49 L-glutamate + 34 L-glutamine + 45 L-aspartate + 61 L-alanine + 45 L-asparagine + 45 L-arginine + 53 L-threonine + 14 L-cysteine + 15 L-tryptophan + 27 L-methionine + 83 L-leucine + 50 L-valine + 53 L-isoleucine + 52 L-lysine + 40 L-proline + 19 L-histidine + 49 L-phenylalanine + 45 L-tyrosine  (cytoplasm)

3764. KLMA 10658 OG M1 M9 cycle accumulation (KLMA_10658_cycle_accumulation)
   KLMA_10658_OG_M1_M9_misf -> KLMA_10658_OG_M1_M9_misf2  (endoplasmic reticulum)

3765. KLMA 10658 OG M1 M8 GLNG Golgi N linked glycosylation I sec Och1p complex (KLMA_10658_GLNG_Golgi_N_linked_glycosylation_I_sec_Och1p_complex)
   GDP-alpha-D-mannose[Golgi] + KLMA 10658 OG M1 M8[Golgi] -> GDP[Golgi] + KLMA 10658 OG M1 M8 GNG G1[Golgi]  (Golgi)

3766. KLMA 10658 OG M1 M8 GLNG Golgi N linked glycosylation II sec MPOLI complex (KLMA_10658_GLNG_Golgi_N_linked_glycosylation_II_sec_MPOLI_complex)
   GDP-alpha-D-mannose[Golgi] + KLMA 10658 OG M1 M8 GNG G1[Golgi] -> GDP[Golgi] + KLMA 10658 OG M1 M8 GNG G2[Golgi]  (Golgi)

3767. KLMA 10658 OG M1 M8 GLNG Golgi N linked glycosylation III sec MPoLII complex (KLMA_10658_GLNG_Golgi_N_linked_glycosylation_III_sec_MPoLII_complex)
   7.8 GDP-alpha-D-mannose[Golgi] + KLMA 10658 OG M1 M8 GNG G2[Golgi] -> 7.8 GDP[Golgi] + KLMA 10658 OG M1 M8 GNG G3[Golgi]  (Golgi)

3768. KLMA 10658 OG M1 M8 GLNG Golgi N linked glycosylation II sec Mnn1p Mnn2p Mnn5p complex (KLMA_10658_GLNG_Golgi_N_linked_glycosylation_II_sec_Mnn1p_Mnn2p_Mnn5p_complex)
   GDP-alpha-D-mannose[Golgi] + KLMA 10658 OG M1 M8 GNG G3[Golgi] -> GDP[Golgi] + KLMA 10658 OG M1 M8 GNG G4[Golgi]  (Golgi)

3769. KLMA 10658 OG M1 M8 GNG G4 GLOG Golgi O linked manosylation I sec Kre2p ktr1p ktr3p complex (KLMA_10658_GLOG_Golgi_O_linked_manosylation_I_sec_Kre2p_ktr1p_ktr3p_complex)
   6 GDP-alpha-D-mannose[Golgi] + KLMA 10658 OG M1 M8 GNG G4[Golgi] -> 6 GDP[Golgi] + KLMA 10658 OG M1 M8 GNG G4 GOG G1[Golgi]  (Golgi)

3770. KLMA 10658 OG M1 M8 GNG G4 GLOG Golgi O linked manosylation II sec Mnn1p complex (KLMA_10658_GLOG_Golgi_O_linked_manosylation_II_sec_Mnn1p_complex)
   4 GDP-alpha-D-mannose[Golgi] + KLMA 10658 OG M1 M8 GNG G4 GOG G1[Golgi] -> 4 GDP[Golgi] + KLMA 10658 OG M1 M8 GNG G4 GOG G2[Golgi]  (Golgi)

3771. KLMA_10658_OG_M1_M8_GNG_G4_GOG_G2 Mature (KLMA_10658_Mature)
   KLMA 10658 OG M1 M8 GNG G4 GOG G2[Golgi] -> KLMA 10658 OG M1 M8 GNG G4 GOG G2 mature[Golgi]  (Golgi)

3772. KLMA_10678_ERAD2B
   KLMA_10678_misf -> KLMA_10678_misf_G1  (endoplasmic reticulum)

3773. KLMA_10678_ER no real function3 (KLMA_10678_ERAD3B)
   KLMA_10678_misf_G1 -> KLMA_10678_misf_G2  (endoplasmic reticulum)

3774. KLMA_10678_ER no real function4 (KLMA_10678_ERAD4B)
   KLMA_10678_misf_G2 -> KLMA_10678_misf_G3  (endoplasmic reticulum)

3775. KLMA 10678 GPImisfoldII (KLMA_10678_ERAD5B)
   KLMA_10678_misf_G3 -> KLMA_10678_misf_G4  (endoplasmic reticulum)

3776. KLMA_10678_Survaliancecplx formation of misfoled protein_Yos9p_Hrd3p_Hrd1p_Usa1p_Der1p (KLMA_10678_ERADL_sec_Cue1p_Ubc6p_Ubc7p_Yos9p_Hrd1p_Hrd3p_Der1p_Usa1p_complex)
   KLMA_10678_misf_G4 -> KLMA_10678_misf_G5  (endoplasmic reticulum)

3777. KLMA 10678 ERAD sec Dsk2p Rad23p Uba1p complex (KLMA_10678_ERAD7C_sec_Dsk2p_Rad23p_Uba1p_complex)
   KLMA 10678 misf G6 -> KLMA 10678 misfolding  (cytoplasm)

3778. KLMA_10678_degradation_misfolding_c
   KLMA 10678 misfolding -> KLMA 10678 subunit  (cytoplasm)

3779. r_KLMA_10678_subunit_degradation
   1749 ATP + 1749 H2O + KLMA 10678 subunit -> 1749 H+ + 1749 ADP + 1749 phosphate + 67 L-glycine + 99 L-serine + 89 L-glutamate + 41 L-glutamine + 72 L-aspartate + 86 L-alanine + 72 L-asparagine + 63 L-arginine + 75 L-threonine + 12 L-cysteine + 14 L-tryptophan + 41 L-methionine + 152 L-leucine + 88 L-valine + 123 L-isoleucine + 81 L-lysine + 49 L-proline + 17 L-histidine + 60 L-phenylalanine + 46 L-tyrosine  (cytoplasm)

3780. KLMA_10678_cycle_accumulation
   KLMA_10678_misf -> KLMA_10678_misf2  (endoplasmic reticulum)

3781. KLMA_10678 Mature (KLMA_10678_Mature)
   KLMA_10678[Golgi] -> KLMA 10678 mature[Golgi]  (Golgi)

3782. KLMA 10684 M9 ERAD2B (KLMA_10684_ERAD2B)
   KLMA_10684_M9_misf -> KLMA_10684_M9_misf_G1  (endoplasmic reticulum)

3783. KLMA 10684 M9 GPImisfoldII (KLMA_10684_ERAD5B)
   KLMA_10684_M9_misf_G3 -> KLMA_10684_M9_misf_G4  (endoplasmic reticulum)

3784. KLMA_10684_M9_Survaliancecplx formation of misfoled protein_Yos9p_Hrd3p_Hrd1p_Usa1p_Der1p (KLMA_10684_ERADL_sec_Cue1p_Ubc6p_Ubc7p_Yos9p_Hrd1p_Hrd3p_Der1p_Usa1p_complex)
   KLMA_10684_M9_misf_G4 -> KLMA_10684_M9_misf_G5  (endoplasmic reticulum)

3785. KLMA_10684_degradation_misfolding_c
   KLMA 10684 misfolding -> KLMA 10684 subunit  (cytoplasm)

3786. r_KLMA_10684_subunit_degradation
   374 ATP + 374 H2O + KLMA 10684 subunit -> 374 H+ + 374 ADP + 374 phosphate + 16 L-glycine + 24 L-serine + 10 L-glutamate + 11 L-glutamine + 10 L-aspartate + 21 L-alanine + 9 L-asparagine + 14 L-arginine + 28 L-threonine + 4 L-cysteine + 5 L-tryptophan + 10 L-methionine + 33 L-leucine + 21 L-valine + 16 L-isoleucine + 6 L-lysine + 13 L-proline + 6 L-histidine + 16 L-phenylalanine + 16 L-tyrosine  (cytoplasm)

3787. KLMA 10684 M9 cycle accumulation (KLMA_10684_cycle_accumulation)
   KLMA_10684_M9_misf -> KLMA_10684_M9_misf2  (endoplasmic reticulum)

3788. KLMA 10684 M8 GLNG Golgi N linked glycosylation I sec Och1p complex (KLMA_10684_GLNG_Golgi_N_linked_glycosylation_I_sec_Och1p_complex)
   3 GDP-alpha-D-mannose[Golgi] + KLMA 10684 M8[Golgi] -> 3 GDP[Golgi] + KLMA 10684 M8 GNG G1[Golgi]  (Golgi)

3789. KLMA 10684 M8 GLNG Golgi N linked glycosylation II sec MPOLI complex (KLMA_10684_GLNG_Golgi_N_linked_glycosylation_II_sec_MPOLI_complex)
   3 GDP-alpha-D-mannose[Golgi] + KLMA 10684 M8 GNG G1[Golgi] -> 3 GDP[Golgi] + KLMA 10684 M8 GNG G2[Golgi]  (Golgi)

3790. KLMA 10684 M8 GLNG Golgi N linked glycosylation III sec MPoLII complex (KLMA_10684_GLNG_Golgi_N_linked_glycosylation_III_sec_MPoLII_complex)
   23.4 GDP-alpha-D-mannose[Golgi] + KLMA 10684 M8 GNG G2[Golgi] -> 23.4 GDP[Golgi] + KLMA 10684 M8 GNG G3[Golgi]  (Golgi)

3791. KLMA 10684 M8 GLNG Golgi N linked glycosylation II sec Mnn1p Mnn2p Mnn5p complex (KLMA_10684_GLNG_Golgi_N_linked_glycosylation_II_sec_Mnn1p_Mnn2p_Mnn5p_complex)
   3 GDP-alpha-D-mannose[Golgi] + KLMA 10684 M8 GNG G3[Golgi] -> 3 GDP[Golgi] + KLMA 10684 M8 GNG G4[Golgi]  (Golgi)

3792. KLMA_10684_M8_GNG_G4 Mature (KLMA_10684_Mature)
   KLMA 10684 M8 GNG G4[Golgi] -> KLMA 10684 M8 GNG G4 mature[Golgi]  (Golgi)

3793. KLMA 10689 GPI G6 M9 ERAD2B (KLMA_10689_ERAD2B)
   KLMA_10689_GPI_G6_M9_misf -> KLMA_10689_GPI_G6_M9_misf_G1  (endoplasmic reticulum)

3794. KLMA_10689_GPI_G6_M9_Survaliancecplx formation of misfoled protein_Yos9p_Hrd3p_Hrd1p_Usa1p_Der1p (KLMA_10689_ERADL_sec_Cue1p_Ubc6p_Ubc7p_Yos9p_Hrd1p_Hrd3p_Der1p_Usa1p_complex)
   KLMA_10689_GPI_G6_M9_misf_G4 -> KLMA_10689_GPI_G6_M9_misf_G5  (endoplasmic reticulum)

3795. KLMA_10689_degradation_misfolding_c
   KLMA 10689 misfolding -> KLMA 10689 subunit  (cytoplasm)

3796. r_KLMA_10689_subunit_degradation
   369 ATP + 369 H2O + KLMA 10689 subunit -> 369 H+ + 369 ADP + 369 phosphate + 9 L-glycine + 24 L-serine + 30 L-glutamate + 23 L-glutamine + 14 L-aspartate + 14 L-alanine + 20 L-asparagine + 14 L-arginine + 17 L-threonine + 2 L-cysteine + L-tryptophan + 4 L-methionine + 32 L-leucine + 13 L-valine + 20 L-isoleucine + 19 L-lysine + 3 L-proline + 6 L-histidine + 14 L-phenylalanine + 6 L-tyrosine  (cytoplasm)

3797. KLMA 10689 GPI G6 M9 cycle accumulation (KLMA_10689_cycle_accumulation)
   KLMA_10689_GPI_G6_M9_misf -> KLMA_10689_GPI_G6_M9_misf2  (endoplasmic reticulum)

3798. KLMA 10689 GPI G6 M8 GLNG Golgi N linked glycosylation I sec Och1p complex (KLMA_10689_GLNG_Golgi_N_linked_glycosylation_I_sec_Och1p_complex)
   GDP-alpha-D-mannose[Golgi] + KLMA 10689 GPI G6 M8[Golgi] -> GDP[Golgi] + KLMA 10689 GPI G6 M8 GNG G1[Golgi]  (Golgi)

3799. KLMA 10689 GPI G6 M8 GLNG Golgi N linked glycosylation II sec MPOLI complex (KLMA_10689_GLNG_Golgi_N_linked_glycosylation_II_sec_MPOLI_complex)
   GDP-alpha-D-mannose[Golgi] + KLMA 10689 GPI G6 M8 GNG G1[Golgi] -> GDP[Golgi] + KLMA 10689 GPI G6 M8 GNG G2[Golgi]  (Golgi)

3800. KLMA 10689 GPI G6 M8 GLNG Golgi N linked glycosylation III sec MPoLII complex (KLMA_10689_GLNG_Golgi_N_linked_glycosylation_III_sec_MPoLII_complex)
   7.8 GDP-alpha-D-mannose[Golgi] + KLMA 10689 GPI G6 M8 GNG G2[Golgi] -> 7.8 GDP[Golgi] + KLMA 10689 GPI G6 M8 GNG G3[Golgi]  (Golgi)

3801. KLMA 10689 GPI G6 M8 GLNG Golgi N linked glycosylation II sec Mnn1p Mnn2p Mnn5p complex (KLMA_10689_GLNG_Golgi_N_linked_glycosylation_II_sec_Mnn1p_Mnn2p_Mnn5p_complex)
   GDP-alpha-D-mannose[Golgi] + KLMA 10689 GPI G6 M8 GNG G3[Golgi] -> GDP[Golgi] + KLMA 10689 GPI G6 M8 GNG G4[Golgi]  (Golgi)

3802. KLMA_10689_GPI_G6_M8_GNG_G4 Mature (KLMA_10689_Mature)
   KLMA 10689 GPI G6 M8 GNG G4[Golgi] -> KLMA 10689 GPI G6 M8 GNG G4 mature[Golgi]  (Golgi)

3803. KLMA_10692 folding into m (KLMA_10692_folding_m)
   KLMA 10692 peptide -> KLMA 10692 folding  (mitochondrion)

3804. KLMA_10692 Misfolding (KLMA_10692_misfold_m)
   KLMA 10692 folding -> KLMA 10692 misfolding  (mitochondrion)

3805. KLMA_10692 Misfolding (KLMA_10692_degradation_misfolding_m)
   KLMA 10692 misfolding -> KLMA 10692 subunit  (mitochondrion)

3806. KLMA_10695 folding into m (KLMA_10695_folding_m)
   KLMA 10695 peptide -> KLMA 10695 folding  (mitochondrion)

3807. KLMA_10695 Misfolding (KLMA_10695_misfold_m)
   KLMA 10695 folding -> KLMA 10695 misfolding  (mitochondrion)

3808. KLMA_10695 Misfolding (KLMA_10695_degradation_misfolding_m)
   KLMA 10695 misfolding -> KLMA 10695 subunit  (mitochondrion)

3809. KLMA 10707 OG M1 ERAD2B (KLMA_10707_ERAD2B)
   KLMA_10707_OG_M1_misf -> KLMA_10707_OG_M1_misf_G1  (endoplasmic reticulum)

3810. KLMA_10707_OG_M1_ER no real function3 (KLMA_10707_ERAD3B)
   KLMA_10707_OG_M1_misf_G1 -> KLMA_10707_OG_M1_misf_G2  (endoplasmic reticulum)

3811. KLMA_10707_OG_M1_ER no real function4 (KLMA_10707_ERAD4B)
   KLMA_10707_OG_M1_misf_G2 -> KLMA_10707_OG_M1_misf_G3  (endoplasmic reticulum)

3812. KLMA 10707 OG M1 GPImisfoldII (KLMA_10707_ERAD5B)
   KLMA_10707_OG_M1_misf_G3 -> KLMA_10707_OG_M1_misf_G4  (endoplasmic reticulum)

3813. KLMA 10707 OG M1 sec Cue1p Ubc6p Ubc7p Hrd1p Hrd3p Der1p complex (KLMA_10707_ERADM_sec_Cue1p_Ubc6p_Ubc7p_Hrd1p_Hrd3p_Der1p_complex)
   KLMA_10707_OG_M1_misf_G4 -> KLMA_10707_OG_M1_misf_G5  (endoplasmic reticulum)